One subsystem of BL (cumbof/muODE), a genome-scale metabolic model of an organism or community that the file does not name: 23 reactions and 8 genes.

1. ATP:acetate phosphotransferase, EC 2.7.2.1
   ATP + Acetate ⇌ ADP + Acetylphosphate  (cytosol)
   Genes: CP001095_1_1786 or CP001095_1_2003

2. Ethanol:NAD+ oxidoreductase, EC 1.1.1.1
   NAD + Ethanol ⇌ H+ + NADH + Acetaldehyde  (cytosol)
   Genes: CP001095_1_2300 or CP001095_1_537

3. propanoyl-CoA:phosphate propanoyltransferase, EC 2.3.1.222
   Phosphate + Propionyl-CoA ⇌ CoA + Propionyl phosphate  (cytosol)
   Genes: CP001095_1_1785

4. ATP:propanoate phosphotransferase, EC 2.7.2.15, 2.7.2.1
   ATP + Propionate ⇌ ADP + Propionyl phosphate  (cytosol)
   Genes: CP001095_1_1786 or CP001095_1_2003

5. Glycerol:NAD+ oxidoreductase, EC 1.1.1.1
   NAD + Glycerol ⇌ H+ + NADH + D-Glyceraldehyde  (cytosol)
   Genes: CP001095_1_2300 or CP001095_1_404 or CP001095_1_537 or CP001095_1_566 or CP001095_1_822

6. ATP:butanoate 1-phosphotransferase, EC 2.7.2.7, 2.7.2.1, 2.7.2.15, 2.7.2.14
   ATP + Butyrate ⇌ ADP + Butanoylphosphate  (cytosol)

7. Retinol:NAD+ oxidoreductase, EC 1.1.1.1
   NAD + Retinol ⇌ H+ + NADH + Retinal  (cytosol)
   Genes: CP001095_1_2300 or CP001095_1_537

8. (R)-Mevalonate:NAD+ oxidoreductase, EC 1.1.1.1
   NADH + Mevaldate → NAD + Mevalonic acid  (cytosol)
   Genes: CP001095_1_2300 or CP001095_1_537

9. Propane-1,3-diol:NAD+ 1-oxidoreductase, EC 1.1.1.1
   H+ + NADH + Propanal ⇌ NAD + Optal  (cytosol)
   Genes: CP001095_1_2300 or CP001095_1_537

10. Phenylethylalcohol:NAD+ oxidoreductase, EC 1.1.1.1
   NAD + 2-phenylethanol ⇌ H+ + NADH + alpha-Tolualdehyde  (cytosol)
   Genes: CP001095_1_2300 or CP001095_1_537

11. ATP:branched-chain-fatty-acid 1-phosphotransferase, EC 2.7.2.7, 2.7.2.1, 2.7.2.15, 2.7.2.14
   H+ + ATP + Isobutyrate ⇌ ADP + 2-Methylpropionyl phosphate  (cytosol)

12. 4-Hydroxyphenylethanol:NAD+ oxidoreductase, EC 1.1.1.1
   NAD + Tyrosol ⇌ H+ + NADH + 4-Hydroxyphenylacetaldehyde  (cytosol)
   Genes: CP001095_1_2300 or CP001095_1_537

13. rxn03282, EC 1.1.1.1
   NAD + 5beta-Cholestane-3alpha,7alpha,26-triol ⇌ H+ + NADH + 3alpha,7alpha-Dihydroxy-5beta-cholestan-26-al  (cytosol)
   Genes: CP001095_1_2300 or CP001095_1_537

14. 3,4-Dihydroxyphenylethyleneglycol:NAD+ oxidoreductase, EC 1.1.1.1
   NAD + 3,4-Dihydroxyphenylethyleneglycol ⇌ H+ + NADH + 3,4-Dihydroxymandelaldehyde  (cytosol)
   Genes: CP001095_1_2300 or CP001095_1_537

15. 3-Methylbutanol:NAD(P) oxidoreductase, EC 1.1.1.1
   NAD + Isoamyl alcohol ⇌ H+ + NADH + 3-Methylbutanal  (cytosol)
   Genes: CP001095_1_2300 or CP001095_1_537

16. 1-hydroxymethylnaphthalene:NAD+ oxidoreductase, EC 1.1.1.1
   NAD + 1-Naphthalenemethanol ⇌ H+ + NADH + 1-Naphthaldehyde  (cytosol)
   Genes: CP001095_1_2300 or CP001095_1_537

17. (2-naphthyl)methanol:NAD+ oxidoreductase, EC 1.1.1.1
   NAD + (2-Naphthyl)methanol ⇌ H+ + NADH + 2-Naphthaldehyde  (cytosol)
   Genes: CP001095_1_2300 or CP001095_1_537

18. Trichloroethanol:NAD+ oxidoreductase, EC 1.1.1.1
   H+ + NADH + Chloral hydrate → H2O + NAD + Trichloroethanol  (cytosol)
   Genes: CP001095_1_2300 or CP001095_1_537

19. alcophosphamide:NAD+ oxidoreductase, EC 1.1.1.1
   H+ + NADH + Aldophosphamide ⇌ NAD + Alcophosphamide  (cytosol)
   Genes: CP001095_1_2300 or CP001095_1_537

20. 2-phenyl-1,3-propanediol monocarbamate:NAD+ oxidoreductase, EC 1.1.1.1
   NAD + 2-Phenyl-1,3-propanediol monocarbamate ⇌ H+ + NADH + 3-Carbamoyl-2-phenylpropionaldehyde  (cytosol)
   Genes: CP001095_1_2300 or CP001095_1_537

21. 4-hydroxy-5-phenyltetrahydro-1,3-oxazin-2-one:NAD+ oxidoreductase, EC 1.1.1.1
   NAD + 4-Hydroxy-5-phenyltetrahydro-1,3-oxazin-2-one ⇌ H+ + NADH + 5-Phenyl-1,3-oxazinane-2,4-dione  (cytosol)
   Genes: CP001095_1_2300 or CP001095_1_537

22. trans-3-Chloro-2-propene-1-ol:NAD+ oxidoreductase, EC 1.1.1.1
   NAD + trans-3-Chloro-2-propene-1-ol ⇌ H+ + NADH + 3-Chloroallyl aldehyde  (cytosol)
   Genes: CP001095_1_2300 or CP001095_1_537

23. cis-3-Chloro-2-propene-1-ol:NAD+ oxidoreductase, EC 1.1.1.1
   NAD + cis-3-Chloro-2-propene-1-ol ⇌ H+ + NADH + cis-3-Chloroallyl aldehyde  (cytosol)
   Genes: CP001095_1_2300 or CP001095_1_537

Subsystem: (S)-propane-1,2-diol degradation